One subsystem of Lactobacillus sakei strain MFPB19 (Tjmoutinho/Lactobacillus), a genome-scale metabolic model of Latilactobacillus sakei: 7 reactions and 1 gene.
The model file names no subsystems; reactions are grouped by the subsystem or pathway that their identifiers have in BiGG, VMH, KEGG or MetaCyc, so a group may be only a fragment of its pathway.

1. L-Tyrosine:2-oxoglutarate aminotransferase, EC 2.6.1.1, 2.6.1.5, 2.6.1.57
   2-Oxoglutarate + L-Tyrosine ⇌ L-Glutamate + p-hydroxyphenylpyruvate  (cytosol)
   Genes: 1599__SBML_DOTHSBML_DOT__peg_._425

2. all-trans-octaprenyl-diphosphate:4-hydroxybenzoate 3-octaprenyltransferase, EC 2.5.1.-, 2.5.1.39
   4-Hydroxybenzoate + Farnesylfarnesylgeraniol → PPi + H+ + 3-Octaprenyl-4-hydroxybenzoate  (cytosol)

3. 3-octaprenyl-4-hydroxybenzoate carboxy-lyase, EC 4.1.1.-
   H+ + 3-Octaprenyl-4-hydroxybenzoate → CO2 + 2-Octaprenylphenol  (cytosol)

4. rxn03397_c, EC 2.1.1.201
   S-Adenosyl-L-methionine + 2-Octaprenyl-6-methoxy-1,4-benzoquinone → S-Adenosyl-homocysteine + H+ + 2-Octaprenyl-3-methyl-6-methoxy-1,4-benzoquinone  (cytosol)

5. 2-Octaprenyl-3-methyl-6-methoxy-1,4-benzoquinone ,NADPH2:oxygen oxidoreductase, EC 1.14.13.-
   NADPH + O2 + H+ + 2-Octaprenyl-3-methyl-6-methoxy-1,4-benzoquinone → H2O + NADP + 2-Octaprenyl-3-methyl-5-hydroxy-6-methoxy-1,4-benzoquinone  (cytosol)

6. 3-demethylubiquinone-9 3-o-methyltransferase, EC 2.1.1.64
   S-Adenosyl-L-methionine + 2-Octaprenyl-3-methyl-5-hydroxy-6-methoxy-1,4-benzoquinone → S-Adenosyl-homocysteine + H+ + Ubiquinone-8  (cytosol)

7. S-adenosyl-L-methionine:3-(all-trans-octaprenyl)benzene-1,2-diol 2-O-methyltransferase, EC 2.1.1.222
   S-Adenosyl-L-methionine + 2-Octaprenyl-6-hydroxyphenol → S-Adenosyl-homocysteine + H+ + 2-Octaprenyl-6-methoxyphenol  (cytosol)

Subsystem: Ubiquinone and other terpenoid-quinone biosynthesis